One subsystem of PlantCoreMetabolism v2.0.0 (cropsinsilico/tissue-specific-FBA-models), a genome-scale metabolic model of an organism or community that the file does not name: 4 reactions.

1. NADH-DEHYDROG-A-RXN:NADH dehydrogenase (ubiquinone), EC 1.6.5.3
   5 H+ [mitochondrion] + UBIQUINONE [mitochondrion innermembrane interacting with cristal space] + NADH [mitochondrion] -> NAD [mitochondrion] + 4 H+ [mitochondrial intermembrane space] + UBIQUINOL [mitochondrion innermembrane interacting with cristal space]

2. NADH-DEHYDROG-A-RXN:NADH dehydrogenase (ubiquinone), EC 1.6.5.3
   UBIQUINONE [mitochondrion innermembrane interacting with inter membrane space] + NADH [mitochondrion] + 5 H+ [mitochondrion] -> 4 H+ [cytoplasm] + NAD [mitochondrion] + UBIQUINOL [mitochondrion innermembrane interacting with inter membrane space]

3. RXN-7703:NIL, EC 3.1.3.-
   H2O + 0.3 H+ + NADP -> 0.3 aPi + NAD + 0.7 Pi  (cytoplasm)

4. NADH-KINASE-RXN:NIL, EC 2.7.1.86
   0.35 aATP + NADH + 0.65 ATP -> NADPH + 0.5 ADP + 0.85 H+ + 0.5 aADP  (cytoplasm)

Subsystem: NAD/NADHphosphorylationanddephosphorylation